De Novo Triacylglycerol Biosynthesis TG(19:0/22:0/i-13:0) (SMP0108957, PW110000)

Organism: Bos taurus
Category: Metabolic

Reactions
1. NADH + Dihydroxyacetone phosphate + Hydrogen Ion => NAD + Glycerol 3-phosphate; catalyst: Glycerol-3-phosphate dehydrogenase [NAD(+)], cytoplasmic (GPD1)
2. Nonadecanoyl-CoA + Glycerol 3-phosphate => Coenzyme A + LPA(19:0/0:0); catalyst: Dihydroxyacetone phosphate acyltransferase (GNPAT)
3. Transport: LPA(19:0/0:0) [Mitochondrial Outer Membrane] => LPA(19:0/0:0) [Endoplasmic Reticulum Membrane]
4. Docosanoyl-CoA + LPA(19:0/0:0) => Coenzyme A + PA(19:0/22:0); catalyst: 1-acyl-sn-glycerol-3-phosphate acyltransferase alpha (AGPAT1)
5. PA(19:0/22:0) + Water => Phosphate + DG(19:0/22:0/0:0); catalyst: Lipin 1 (LPIN1)
6. Isotridecanoyl-CoA + DG(19:0/22:0/0:0) => Coenzyme A + TG(19:0/22:0/i-13:0); catalyst: Diacylglycerol O-acyltransferase 1 (DGAT1)

Linked pathways
Glycolysis via Dihydroxyacetone phosphate

Proteins
Glycerol-3-phosphate dehydrogenase [NAD(+)], cytoplasmic (GPD1, Q5EA88); Dihydroxyacetone phosphate acyltransferase (GNPAT, A4IF87); Lipin 1 (LPIN1, E1BPE8); Diacylglycerol O-acyltransferase 1 (DGAT1, Q8MK44); 1-acyl-sn-glycerol-3-phosphate acyltransferase alpha (AGPAT1, Q95JH2)

Metabolites
Coenzyme A; DG(19:0/22:0/0:0); Dihydroxyacetone phosphate; Docosanoyl-CoA; Glycerol 3-phosphate; Hydrogen Ion; Isotridecanoyl-CoA; LPA(19:0/0:0); NAD; NADH; Nonadecanoyl-CoA; PA(19:0/22:0); Phosphate; TG(19:0/22:0/i-13:0); Water

Description
A triglyceride (TG, triacylglycerol, TAG, or triacylglyceride) is an ester derived from glycerol and three fatty acids. Triglycerides are the main constituents of body fat in humans and other animals, as well as vegetable fat. They are also present in the blood to enable the bidirectional transference of adipose fat and blood glucose from the liver, and are a major component of human skin oils (Wikipedia). De novo biosynthesis of triglycerides is also known as the phosphatidic acid pathway, and it is mainly associated with the liver and adipose tissue. All membrane-localized enzymes are coloured dark green in the image. First, dihydroxyacetone phosphate (or glycerone phosphate) from glycolysis is used by the cytosolic enzyme glycerol-3-phosphate dehydrogenase [NAD(+)] to synthesize sn-glycerol 3-phosphate. Second, the mitochondrial outer membrane enzyme glycerol-3-phosphate acyltransferase esterifies an acyl-group to the sn-1 position of sn-glycerol 3-phosphate to form 1-acyl-sn-glycerol 3-phosphate (lysophosphatidic acid or LPA). The next three steps are localized to the endoplasmic reticulum membrane. The enzyme 1-acyl-sn-glycerol-3-phosphate acyltransferase converts LPA into phosphatidic acid (1,2-diacyl-sn-glycerol 3-phosphate) by esterifying an acyl-group to the sn-2 position of the glycerol backbone. Next, magnesium-dependent phosphatidate phosphatase catalyzes the conversion of phosphatidic acid into diacylglycerol. Last, the enzyme diacylglycerol O-acyltransferase synthesizes triacylglycerol from diacylglycerol and a fatty acyl-CoA.